One subsystem of GCF_964252575.1 (pascalaldo/bigg_models_data), a genome-scale metabolic model of an organism or community that the file does not name: 12 reactions and 9 genes.
The model file names no subsystems; reactions are grouped by the subsystem or pathway that their identifiers have in BiGG, VMH, KEGG or MetaCyc, so a group may be only a fragment of its pathway.

- Butanol + Nicotinamide adenine dinucleotide phosphate => Butanal + H+ + Nicotinamide adenine dinucleotide phosphate - reduced in the cytosol. Alcohol dehydrogenase (butanol) NADP depnedent (EC 1.1.1.-, 1.1.1.1, 1.1.1.188, 1.1.1.2, 1.1.1.21), encoded by CLOINNGCF_964252575_06380. KEGG R03545; MetaNetX MNXR95729.
- R R 2 3 Butanediol + Nicotinamide adenine dinucleotide <=> R Acetoin + H+ + Nicotinamide adenine dinucleotide - reduced in the cytosol. R R  butanediol dehydrogenase (EC 1.1.1.4), encoded by CLOINNGCF_964252575_03570 or CLOINNGCF_964252575_03750. MetaNetX MNXR96327.
- R Acetoin + Nicotinamide adenine dinucleotide => Diacetyl + H+ + Nicotinamide adenine dinucleotide - reduced in the cytosol. Acetoin dehydrogenase (EC 1.1.1.303), encoded by CLOINNGCF_964252575_09975. Rhea 22900, 22901; KEGG R02855; MetaNetX MNXR95419.
- Diacetyl + Nicotinamide adenine dinucleotide - reduced + H+ => R Acetoin + Nicotinamide adenine dinucleotide in the cytosol. ACTD_1, encoded by CLOINNGCF_964252575_06455.
- R Acetoin + Nicotinamide adenine dinucleotide phosphate => Diacetyl + H+ + Nicotinamide adenine dinucleotide phosphate - reduced in the cytosol. Acetoin dehydrogenase, encoded by CLOINNGCF_964252575_09975. KEGG R02856; MetaNetX MNXR95421.
- Diacetyl + Nicotinamide adenine dinucleotide - reduced + H+ => S-acetoin + Nicotinamide adenine dinucleotide in the cytosol. SAOR, encoded by CLOINNGCF_964252575_06455.
- R Acetoin <=> S-acetoin in the cytosol. ARSR, no gene assigned.
- ATP + Butyrate (n-C4:0) <=> ADP + Butanoyl phosphate in the cytosol. Butyrate kinase (EC 2.7.2.7), no gene assigned. MetaNetX MNXR96349.
- Butanoyl-CoA + Phosphate <=> Butanoyl phosphate + Coenzyme A in the cytosol. Phosphate butyryltransferase (EC 2.3.1.19), encoded by CLOINNGCF_964252575_03390. Rhea 20892, 20893; KEGG R01174; MetaNetX MNXR102390.
- Acetoacetyl-CoA + H+ + Nicotinamide adenine dinucleotide phosphate - reduced <=> (S)-3-Hydroxybutanoyl-CoA + Nicotinamide adenine dinucleotide phosphate in the cytosol. 3-Hydroxybutanoyl-CoA:NADP+ oxidoreductase (EC 1.1.1.157, 1.1.1.35), encoded by CLOINNGCF_964252575_12560. Rhea 16197, 16198; KEGG R01976; MetaNetX MNXR100565.
- CO2 + H2O <=> H+ + Bicarbonate in the cytosol. HCO3 equilibration reaction (EC 4.2.1.1), encoded by CLOINNGCF_964252575_12910 (can also be spontaneous). Rhea 10748, 10749; KEGG R00132, R10092; MetaNetX MNXR100482.
- Crotonoyl-CoA + H+ + Nicotinamide adenine dinucleotide phosphate - reduced => Butanoyl-CoA + Nicotinamide adenine dinucleotide phosphate in the cytosol. T2ECR, encoded by CLOINNGCF_964252575_12575.

Subsystem: Butanoate metabolism